# Phosphotransferase system (PTS) - Bacillus sp. FJAT-18017
KEGG pathway bacf02060
Organism: Bacillus sp. FJAT-18017 (Prokaryotes > Bacteria > Bacilli > Bacillus)
The steps and any description are KEGG's general ones. This genome's genes are matched to them by orthology.
Only part of this genome's gene assignments is listed here.
Class: Environmental Information Processing > Membrane transport

Interactions and regulation (reference wiring, genes placed by orthology):
  D-Glucose is linked to AM500_10755 [crr] (relation type not given).
  AM500_10755 [crr] is linked to D-Glucose 6-phosphate (relation type not given).
  Maltose/D-Glucose is linked to AM500_10755 [crr] (relation type not given).
  AM500_10755 [crr] is linked to Maltose 6'-phosphate/D-Glucose 6-phosphate (relation type not given).
  Arbutin/Salicin is linked to AM500_12620 [bglF] (relation type not given).
  AM500_12620 [bglF] is linked to Arbutin 6-phosphate/Salicin 6-phosphate (relation type not given).
  Arbutin/Salicin/Cellobiose is linked to AM500_10755 [crr] (relation type not given).
  AM500_10755 [crr] is linked to Arbutin 6-phosphate/Salicin 6-phosphate/6-Phospho-beta-D-glucosyl-(1,4)-D-glucose (relation type not given).
  alpha,alpha-Trehalose is linked to AM500_10755 [crr] (relation type not given).
  AM500_10755 [crr] is linked to alpha,alpha'-Trehalose 6-phosphate (relation type not given).
  N-Acetylmuramate is linked to AM500_10755 [crr] (relation type not given).
  AM500_10755 [crr] is linked to N-Acetylmuramic acid 6-phosphate (relation type not given).

Genes:
  AM500_12620: PTS beta-glucoside transporter subunit IIABC [K02757; EC 2.7.1.-]
  AM500_10755: PTS glucose transporter subunit IIA [K02777; EC 2.7.1.-]
